MetaCyc:phylloquinol biosynthesis in an organism or community that the file does not name
Subsystem of Model Exported from COBRA Toolbox (emilpaulitz/PCM), a genome-scale metabolic model of an organism or community that the file does not name. It holds 5 reactions and 3 genes.

1. phytyl-diphosphate:2-carboxy-1,4-naphthoquinone phytyltransferase, EC 2.5.1.130
   [PR010401] Phytyl_diphosphate + 2-Carboxy-1,4-naphthoquinone + 0.865382 prot_Q0WUA3 → Diphosphate, Pyrophosphate + 2-Phytyl-1,4-naphthoquinone + CO2, carbon dioxide  (chloroplast)
   Genes: At1g60600
   Note: Evidence and GPR from Uniprot or BRENDA

2. NADPH:demethylphylloquinone oxidoreductase, EC 1.6.5.12
   NADPH + H+, proton + 2-Phytyl-1,4-naphthoquinone + 1.78686 prot_Q8GXR9 → NADP+ + Demethylphylloquinol  (chloroplast)
   Genes: At5g08740

3. S-adenosyl-L-methionine:2-phytyl-1,4-naphthoquinol C-methyltransferase, EC 2.1.1.329
   Demethylphylloquinol + S-Adenosylmethionine + 18.3403 prot_Q3ED65 → H+, proton + Phylloquinol + Adenosylhomocysteine  (chloroplast)
   Genes: At1g23360

4. S-adenosyl-L-methionine:2-phytyl-1,4-naphthoquinol C-methyltransferase (reversible), EC 2.1.1.329
   H+, proton + Phylloquinol + Adenosylhomocysteine + 18.3403 prot_Q3ED65 → Demethylphylloquinol + S-Adenosylmethionine  (chloroplast)
   Genes: At1g23360

5. NADPH:demethylphylloquinone oxidoreductase (reversible), EC 1.6.5.12
   NADP+ + Demethylphylloquinol + 3.08091 prot_Q8GXR9 → NADPH + H+, proton + 2-Phytyl-1,4-naphthoquinone  (chloroplast)
   Genes: At5g08740

Genes: At1g23360, At5g08740, At1g60600